D-Glutamine and D-glutamate metabolism in an organism or community that the file does not name
Subsystem of 1496.3138.PATRIC.KEGGprot.bhi (csbl/cdifficile_diet_interactions), a genome-scale metabolic model of an organism or community that the file does not name. It holds 4 reactions and 5 genes.
The model file names no subsystems; reactions are grouped by the subsystem or pathway that their identifiers have in BiGG, VMH, KEGG or MetaCyc, so a group may be only a fragment of its pathway.
Gene identifiers with a prefix, such as hht:F506_08165, appear to be sequence matches in KEGG and can belong to other species.

1. D-Glutamine amidohydrolase, EC 3.5.1.2, 3.5.1.35, 3.5.1.38
   D-Glutamine + H2O → D-Glutamate + NH3  (cytosol)
   Genes: hht:F506_08165 or cdf:CD630_05580

2. Glutamate Racemase, EC 5.1.1.3
   L-Glutamate ⇌ D-Glutamate  (cytosol)
   Genes: cdf:CD630_35620

3. UDP-N-acetylmuramoyl-L-alanine:D-glutamate ligase(ADP-forming), EC 6.3.2.9
   UDP-N-acetylmuramoyl-L-alanine + ATP + D-Glutamate → UDP-N-acetylmuramoyl-L-alanyl-D-glutamate + ADP + Phosphate + H+  (cytosol)
   Genes: cdf:CD630_26530

4. UDP-N-acetylmuramate:L-alanine ligase (ADP-forming), EC 6.3.2.8
   ATP + L-Alanine + UDP-MurNAc → ADP + Phosphate + H+ + UDP-N-acetylmuramoyl-L-alanine  (cytosol)
   Genes: cdf:CD630_35180

Genes: hht:F506_08165, cdf:CD630_05580, cdf:CD630_35620, cdf:CD630_26530, cdf:CD630_35180